One subsystem of 53345.74 (emmamglass/Bacterial_Pathogens_GENRE_Database), a genome-scale metabolic model of Enterococcus durans: 88 reactions and 111 genes.
The model file names no subsystems; reactions are grouped by the subsystem or pathway that their identifiers have in BiGG, VMH, KEGG or MetaCyc, so a group may be only a fragment of its pathway.
The model names genes by KEGG entries, such as aba:Acid345_2395. These are probably homologs, not this organism's own genes.

reaction | equation | compartment | EC | gene rule | PMID
Adenylate Cyclase, Nucleus | ATP → cAMP + PPi + H+ | cytosol | 4.6.1.1 | aba:Acid345_2395 or lfs:HFV01_24045 or meso:BSQ44_06400 or arp:NIES39_E02730 or bof:FQV39_14725 or rga:RGR602_CH00817 or ter:Tery_3412 | -
Adenosine 3',5'-Phosphate 5'-Nucleotidohydrolase, Nucleus | H2O + cAMP → AMP + H+ | cytosol | 3.1.4.17, 3.1.4.53 | ccoh:SAMEA4530647_0482 or edu:LIU_04325 or sami:SAMIE_1025460 | -
Guanylate Cyclase, Nucleus | GTP → cGMP + PPi + H+ | cytosol | 4.6.1.1, 4.6.1.2 | aba:Acid345_2395 or lfs:HFV01_24045 or meso:BSQ44_06400 or arp:NIES39_E02730 or bof:FQV39_14725 or rga:RGR602_CH00817 or ter:Tery_3412 | -
2',3'-Cyclic GMP 3'-nucleotidohydrolase | 2',3'-Cyclic GMP + H2O ⇌ Gp + H+ | cytosol | 3.1.4.16 | cbar:PATL70BA_2717 or edu:LIU_04320 | -
3'-nucleotidase (GMP) | H2O + Gp → Guanosine + Phosphate | cytosol | 3.1.3.6 | cbar:PATL70BA_2717 or edu:LIU_04320 | -
5'-AMP nucleotidase | GMP + H2O ⇌ Phosphate + Guanosine | cytosol | 3.1.3.5 | cbar:PATL70BA_2717 or bana:BARAN1_0251 or tco:Theco_1499 or gtn:GTNG_2933 | -
Guanosine ribohydrolase | H2O + Guanosine ⇌ Guanine + beta-D-Ribofuranose | cytosol | 3.2.2.1 | edu:LIU_11115 | -
Deoxyguanosine:orthophosphate ribosyltransferase | deoxyribose-1-phosphate + Guanine → Phosphate + Deoxyguanosine | cytosol | 2.4.2.1, 2.4.2.4 | edu:LIU_01105 or edu:LIU_01100 | -
dGTP triphosphohydrolase | H2O + dGTP ⇌ Deoxyguanosine + H+ + Triphosphate | cytosol | 3.1.5.1 | van:VAA_03144 | -
Purine Nucleoside Phosphorylase | Guanine + Ribose 1-phosphate → Phosphate + Guanosine | cytosol | 2.4.2.1, 2.4.2.15 | edu:LIU_01105 or edu:LIU_01100 | -
Diphosphate 5-Phospho-Alpha-D-Ribosyltransferase | PRPP + Guanine → PPi + H+ + GMP | cytosol | 2.4.2.22, 2.4.2.7, 2.4.2.8 | syf:Synpcc7942_2454 or edu:LIU_02335 or edu:LIU_07545 or edu:LIU_06960 or cdf:CD630_23300 | -
Guanylate Kinase | ATP + H+ + GMP ⇌ GDP + ADP | cytosol | 2.7.4.8 | edu:LIU_02190 or edu:LIU_08340 | -
Inosine-5'-Phosphate:Nadp+ Oxidoreductase (Aminating) | NADPH + 2 H+ + GMP → NADP + NH3 + IMP | cytosol | 1.6.6.8, 1.7.1.7 | edu:LIU_07045 | -
5'-AMP nucleotidase | IMP + H2O ⇌ Inosine + Phosphate | cytosol | 3.1.3.5, 3.1.3.99 | cbar:PATL70BA_2717 or bana:BARAN1_0251 or tco:Theco_1499 or gtn:GTNG_2933 | -
Inosinase | H2O + Inosine ⇌ HYXN + beta-D-Ribofuranose | cytosol | 3.2.2.1, 3.2.2.2 | edu:LIU_11115 | -
Adenine aminohydrolase | Adenine + H2O + H+ ⇌ HYXN + NH3 | cytosol | 3.5.4.2 | ehr:EHR_06625 | -
Inosine:Phosphate Alpha-D-Ribosyltransferase | HYXN + Ribose 1-phosphate → Phosphate + Inosine | cytosol | 2.4.2.1, 2.4.2.15 | edu:LIU_01105 or edu:LIU_01100 | -
Deoxyinosine:orthophosphate ribosyltransferase | HYXN + deoxyribose-1-phosphate → Deoxyinosine + Phosphate | cytosol | 2.4.2.1, 2.4.2.4 | edu:LIU_01105 or edu:LIU_01100 | -
Hypoxanthine Phosphoribosyltransferase | PRPP + HYXN → PPi + H+ + IMP | cytosol | 2.4.2.8 | edu:LIU_02335 | -
IMP dehydrogenase | H2O + NAD + IMP ⇌ NADH + H+ + XMP | cytosol | 1.1.1.205 | anm:GFC28_2676 or ton:TON_1884 or tdn:Suden_0770 or edu:LIU_01375 | -
Xanthosine 5'-Phosphate Phosphohydrolase | XMP + H2O → Xanthosine + Phosphate | cytosol | 3.1.3.5 | cbar:PATL70BA_2717 or bana:BARAN1_0251 or tco:Theco_1499 or gtn:GTNG_2933 | -
RXN0-363 | H2O + Xanthosine ⇌ D-Ribose + XAN | cytosol | 3.2.2.1, 3.2.2.8 | edu:LIU_11115 | -
Xanthosine:Orthophosphate Ribosyltransferase | XAN + Ribose 1-phosphate → Phosphate + Xanthosine | cytosol | 2.4.2.-, 2.4.2.1 | edu:LIU_01105 or edu:LIU_01100 | -
Xmp:Pyrophosphate Phosphoribosyltransferase | PRPP + XAN → PPi + H+ + XMP | cytosol | 2.4.2.22, 2.4.2.8 | edu:LIU_02335 or edu:LIU_06960 or cdf:CD630_23300 | -
Gmp Synthetase | ATP + NH3 + XMP → PPi + AMP + 3 H+ + GMP | cytosol | 6.3.4.1, 6.3.5.2 | lsz:JCM16776_0247 or edu:LIU_01165 | -
GMP synthase | H2O + ATP + L-Glutamine + XMP → PPi + AMP + L-Glutamate + 3 H+ + GMP | cytosol | 6.3.5.2 | lsz:JCM16776_0247 or edu:LIU_01165 | -
ADENYLOSUCCINATE-SYNTHASE-RXN | GTP + L-Aspartate + IMP → Phosphate + GDP + 2 H+ + Adenylosuccinate | cytosol | 6.3.4.4 | edu:LIU_01235 | -
6-N-(1,2-dicarboxyethyl)AMP AMP-lyase | Adenylosuccinate ⇌ AMP + Fumarate | cytosol | 4.3.2.2 | edu:LIU_06980 | -
6-N-(1,2-Dicarboxyethyl)Amp Amp-Lyase | SAICAR ⇌ AICAR + Fumarate | cytosol | 4.3.2.2 | edu:LIU_06980 | -
10-Formyltetrahydrofolate:5'-phosphoribosyl-5-amino-4- | 10-Formyltetrahydrofolate + AICAR ⇌ FAICAR + Tetrahydrofolate | cytosol | 2.1.2.3 | edu:LIU_07025 | -
Phosphoribosylglycinamide Formyltransferase | 10-Formyltetrahydrofolate + GAR ⇌ H+ + Tetrahydrofolate + N-Formyl-GAR | cytosol | 2.1.2.2 | edu:LIU_07020 | -
Phosphoribosylformylglycinamidine Synthase | N-Formyl-GAR + H2O + ATP + L-Glutamine → 5'-Phosphoribosylformylglycinamidine + ADP + Phosphate + L-Glutamate + H+ | cytosol | 6.3.5.3 | tnr:Thena_1233 | -
Phosphoribosylformylglycinamidine Cyclo-Ligase | ATP + 5'-Phosphoribosylformylglycinamidine ⇌ AIR + ADP + Phosphate + H+ | cytosol | 6.3.3.1 | erm:EYR00_11420 or edu:LIU_07015 | -
5-Amino-1-(5-Phospho-D-Ribosyl)Imidazole:Carbon-Dioxide Ligase (Adp-Forming) | ATP + H2CO3 + AIR → 5-phosphoribosyl-5-carboxyaminoimidazole + ADP + Phosphate + 2 H+ | cytosol | 6.3.4.18 | edu:LIU_06975 | -
IMP 1,2-hydrolase (decyclizing) | FAICAR → H2O + IMP | cytosol | 2.1.2.3, 3.5.4.10 | edu:LIU_07025 | -
N-Ribosyladenine Ribohydrolase | H2O + Adenosine ⇌ Adenine + beta-D-Ribofuranose | cytosol | 3.2.2.1, 3.2.2.7 | edu:LIU_11115 | -
Purine Nucleoside Phosphorylase | Phosphate + Adenosine ⇌ Adenine + Ribose 1-phosphate | cytosol | 2.4.2.1 | edu:LIU_01105 or edu:LIU_01100 | -
Deoxyadenosine:orthophosphate ribosyltransferase | Adenine + deoxyribose-1-phosphate → Phosphate + Deoxyadenosine | cytosol | 2.4.2.1 | edu:LIU_01105 or edu:LIU_01100 | -
ATP:deoxyadenosine 5'-phosphotransferase | ATP + Deoxyadenosine ⇌ ADP + H+ + dAMP | cytosol | 2.7.1.76 | lde:LDBND_2039 or law:LACWKB8_1816 or ldb:Ldb2196 | -
2'-Deoxyadenosine 5'-monophosphate phosphohydrolase | dAMP + H2O → Deoxyadenosine + Phosphate | cytosol | 3.1.3.5 | cbar:PATL70BA_2717 or bana:BARAN1_0251 or tco:Theco_1499 or gtn:GTNG_2933 or marj:MARI_26670 | -
Atp:Damp Phosphotransferase | ATP + H+ + dAMP ⇌ ADP + dADP | cytosol | 2.7.4.11, 2.7.4.3 | edu:LIU_00920 | -
2'-Deoxyadenosine 5'-diphosphate:oxidized-thioredoxin | ADP + trdrd ⇌ dADP + H2O + trdox | cytosol | 1.17.4.1 | amt:Amet_4520 or edu:LIU_12720 or edu:LIU_12715 or jpo:G7058_09485 | -
dATP:pyruvate 2-O-phosphotransferase | Phosphoenolpyruvate + H+ + dADP ⇌ Pyruvate + dATP | cytosol | 2.7.1.40 | edu:LIU_05950 | -
GTP:pyruvate 2-O-phosphotransferase | GDP + Phosphoenolpyruvate + H+ ⇌ Pyruvate + GTP | cytosol | 2.7.1.40 | edu:LIU_05950 | -
dATP:pyruvate O2-phosphotransferase | Phosphoenolpyruvate + H+ + dGDP ⇌ Pyruvate + dGTP | cytosol | 2.7.1.40 | edu:LIU_05950 | -
Dgdp Phosphotransferase | ATP + dGDP ⇌ ADP + dGTP | cytosol | 2.7.4.6 | edu:LIU_04620 | -
2'-Deoxyguanosine 5'-triphosphate diphosphohydrolase | H2O + dGTP → PPi + 2 H+ + dGMP | cytosol | 3.6.1.-, 3.6.1.19 | gct:GC56T3_0826 or ntr:B0W44_04475 | -
2'-Deoxyguanosine 5'-monophosphate phosphohydrolase | dGMP + H2O → Deoxyguanosine + Phosphate | cytosol | 3.1.3.5 | cbar:PATL70BA_2717 or bana:BARAN1_0251 or tco:Theco_1499 or gtn:GTNG_2933 or marj:MARI_26670 | -
Dgmp Phosphotransferase | ATP + H+ + dGMP ⇌ dGDP + ADP | cytosol | 2.7.4.12, 2.7.4.8 | edu:LIU_02190 or edu:LIU_08340 | -
2'-Deoxyguanosine 5'-diphosphate:oxidized-thioredoxin | GDP + trdrd ⇌ H2O + dGDP + trdox | cytosol | 1.17.4.1 | amt:Amet_4520 or edu:LIU_12720 or edu:LIU_12715 or jpo:G7058_09485 | -
Dadp Phosphotransferase | ATP + dADP ⇌ ADP + dATP | cytosol | 2.7.4.6 | edu:LIU_04620 | -
ADENPRIBOSYLTRAN-RXN | PRPP + Adenine → PPi + AMP + H+ | cytosol | 2.4.2.7, 2.4.2.8 | syf:Synpcc7942_2454 or edu:LIU_02335 or edu:LIU_07545 | -
Amp Phosphoribohydrolase | H2O + AMP ⇌ alpha-D-Ribose 5-phosphate + Adenine | cytosol | 3.2.2.4 | pfc:PflA506_1672 | -
2',3'-Cyclic AMP 3'-nucleotidohydrolase | 2',3'-Cyclic AMP + H2O ⇌ 3'-AMP + H+ | cytosol | 3.1.4.16 | cbar:PATL70BA_2717 or edu:LIU_04320 | -
3'-Adenosine monophosphate phosphohydrolase | H2O + 3'-AMP → Phosphate + Adenosine | cytosol | 3.1.3.6 | cbar:PATL70BA_2717 or edu:LIU_04320 | -
5'-Nucleotidase | H2O + AMP → Adenosine + Phosphate | cytosol | 3.1.3.5 | cbar:PATL70BA_2717 or bana:BARAN1_0251 or tco:Theco_1499 or gtn:GTNG_2933 | -
Deoxyadenosine 5'-Triphosphate:Dna Deoxynucleotidyltransferase (Dna-Directed) | PPi → dATP | cytosol | 2.7.7.7 | edu:LIU_09770 or ehr:EHR_01205 or edu:LIU_01295 or edu:LIU_11570 or cts:Ctha_0031 or aaxa:NCTC10138_00417 or edu:LIU_11595 or rrs:RoseRS_1899 or edu:LIU_05940 or edu:LIU_07185 or lbm:DS830_00905 or efm:M7W_130 or edu:LIU_09075 or kbs:EPA93_43445 | -
Deoxyguanosine 5'-Triphosphate:Dna Deoxynucleotidyltransferase (Dna-Directed) | PPi → dGTP | cytosol | 2.7.7.7 | edu:LIU_09770 or ehr:EHR_01205 or edu:LIU_01295 or edu:LIU_11570 or cts:Ctha_0031 or aaxa:NCTC10138_00417 or edu:LIU_11595 or rrs:RoseRS_1899 or edu:LIU_05940 or edu:LIU_07185 or lbm:DS830_00905 or efm:M7W_130 or edu:LIU_09075 or kbs:EPA93_43445 | -
AMP polynucleotidylexotransferase | PPi → ATP | cytosol | 2.7.7.19, 2.7.7.48, 2.7.7.6 | edu:LIU_02195 or ehr:EHR_04430 or coo:CCU_27490 or edu:LIU_01580 or edu:LIU_01585 or edu:LIU_11225 | -
Gtp:Rna Guanylyltransferase (Dna-Directed) | PPi → GTP | cytosol | 2.7.7.48, 2.7.7.6 | edu:LIU_02195 or ehr:EHR_04430 or coo:CCU_27490 or edu:LIU_01580 or edu:LIU_01585 or edu:LIU_11225 | -
3.6.4.9-RXN | H2O + ATP → ADP + Phosphate + H+ | cytosol | 3.6.1.15, 3.6.1.3, 3.6.1.5 | eac:EAL2_c17560 or cmq:B840_02390 or ckl:CKL_0796 or bon:A361_18275 or brd:JL11_10595 or mana:MAMMFC1_02834 or saf:SULAZ_1426 or edu:LIU_10385 or axl:AXY_05490 or cml:BN424_2323 or eft:M395_04585 or lmu:LBLM1_03180 or edu:LIU_10380 | -
Gtp Diphosphokinase | ATP + GTP ⇌ Guanosine 5'-triphosphate,3'-diphosphate + AMP + 2 H+ | cytosol | 2.7.6.5 | edu:LIU_12535 or edu:LIU_03665 or edu:LIU_12875 | -
Guanosine-5'-Triphosphate,3'-Diphosphate Pyrophosphatase | H2O + Guanosine 5'-triphosphate,3'-diphosphate → Guanosine 3',5'-bis(diphosphate) + Phosphate + H+ | cytosol | 3.6.1.11, 3.6.1.40 | tav:G4V39_10830 | -
Guanosine-3',5'-bis(diphosphate) 3'-pyrophosphohydrolase | H2O + Guanosine 3',5'-bis(diphosphate) → PPi + GDP | cytosol | 3.1.7.2 | edu:LIU_03665 | -
Sulfate Adenylyltransferase | PPi + APS → Sulfate + ATP | cytosol | 2.7.7.4 | rpe:RPE_1761 or pmob:HG718_01310 or aot:AcetOri_orf00361 or gak:X907_0578 or nmv:NITMOv2_0338 or fer:FNB15_04195 | -
Adenylylsulfate Kinase | ATP + APS ⇌ ADP + 3-phosphoadenylylsulfate + H+ | cytosol | 2.7.1.25 | rpe:RPE_1761 or pmob:HG718_01310 or aot:AcetOri_orf00361 or gak:X907_0578 or nmv:NITMOv2_0338 or fer:FNB15_04195 | -
APS:ATP adenylyltransferase | ATP + APS → AppppA + Sulfate + H+ | cytosol | 2.7.7.53 | mmal:CKJ54_13250 | -
Bis(5'-Nucleosyl)-Tetraphosphatase (Symmetrical) | H2O + AppppA ⇌ 2 ADP | cytosol | 3.6.1.41 | jaj:EKL02_04790 | -
ADP:ATP adenylyltransferase | ATP + ADP → Phosphate + H+ + AppppA | cytosol | 2.7.7.53 | mmal:CKJ54_13250 | -
Phosphoribosylaminoimidazole-Succinocarboxamide Synthetase | 5'-Phosphoribosyl-4-carboxy-5-aminoimidazole + ATP + L-Aspartate → ADP + Phosphate + 2 H+ + SAICAR | cytosol | 6.3.2.6 | edu:LIU_06990 | -
Urate,Nadh:Oxygen Oxidoreductase (5-Hydroxyisourate Forming) | Urate + NADH + O2 + H+ → 5-Hydroxyisourate + H2O + NAD | cytosol | 1.14.13.113 | kgy:EHF36_08190 | -
1-(5'-Phosphoribosyl)-5-Amino-4-Imidazolecarboxamide:Pyrophosphate Phosphoribosyltransferase | 5-Amino-4-imidazolecarboxyamide + PRPP → AICAR + PPi + H+ | cytosol | 2.4.2.7 | syf:Synpcc7942_2454 or edu:LIU_07545 | -
Adenylokinase | ATP + AMP + H+ ⇌ 2 ADP | cytosol | 2.7.4.3 | edu:LIU_00920 | -
ATP:IDP phosphotransferase | ATP + IDP ⇌ ADP + ITP | cytosol | 2.7.4.6 | edu:LIU_04620 | -
Inosine 5'-triphosphate pyrophosphohydrolase | H2O + ITP → PPi + 2 H+ + IMP | cytosol | 3.6.1.-, 3.6.1.19, 3.6.1.8 | gct:GC56T3_0826 or ntr:B0W44_04475 | -
ATP:ADP phosphatransferase | → | several | - | edu:LIU_04620 | - Closed in the default model.
Gdp Phosphotransferase | ATP + GDP ⇌ ADP + GTP | cytosol | 2.7.4.6 | edu:LIU_04620 | -
Atp:Didp Phosphotransferase | dIDP + ATP ⇌ dITP + ADP | cytosol | 2.7.4.6 | edu:LIU_04620 | -
2'-Deoxyinosine-5'-triphosphate pyrophosphohydrolase | H2O + dITP → dIMP + PPi + 2 H+ | cytosol | 3.6.1.-, 3.6.1.19 | gct:GC56T3_0826 or ntr:B0W44_04475 | -
5-carboxyamino-1-(5-phospho-D-ribosyl)imidazole carboxymutase | 5'-Phosphoribosyl-4-carboxy-5-aminoimidazole → 5-phosphoribosyl-5-carboxyaminoimidazole + H+ | cytosol | 5.4.99.18 | edu:LIU_06970 | -
Polyribonucleotide:Phosphate Guanylyltransferase | Phosphate → GDP | cytosol | 2.7.7.8 | rmr:Rmar_1314 or lua:D4A81_06535 | -
Polyribonucleotide:Phosphate Adenylyltransferase | Phosphate → ADP | cytosol | 2.7.7.8 | rmr:Rmar_1314 or lua:D4A81_06535 | -
XTP pyrophosphohydrolase | XTP + H2O → PPi + 2 H+ + XMP | cytosol | 3.6.1.-, 3.6.1.19, 3.6.1.66 | gct:GC56T3_0826 or ntr:B0W44_04475 | -
GTP diphosphohydrolase (diphosphate-forming) | H2O + GTP → PPi + 2 H+ + GMP | cytosol | 3.6.1.19, 3.6.1.8 | gct:GC56T3_0826 or ntr:B0W44_04475 | -
Adp-Ribose Pyrophosphatase | ADPribose + H2O → AMP + 2 H+ + ribose-5-phosphate | cytosol | 3.6.1.-, 3.6.1.13, 3.6.1.21 | edu:LIU_03940 or str:Sterm_0745 | -
ATP:carbamate phosphotransferase | ADP + 2 H+ + Carbamoylphosphate → ATP + CO2 + NH3 | cytosol | 2.7.2.2 | edu:LIU_09825 | -
Glutamine Ribosylpyrophosphate 5-Phosphate Amidotransferase | H2O + L-Glutamine + PRPP → 5-Phosphoribosylamine + PPi + L-Glutamate + H+ | cytosol | 2.4.2.14 | edu:LIU_07010 | -
Phosphoribosylglycinamide Synthetase | ATP + Glycine + 5-Phosphoribosylamine → ADP + Phosphate + H+ + GAR | cytosol | 6.3.4.13 | edu:LIU_07030 | -

Subsystem: Purine metabolism